A KEGG organism pathway
Organism: Chitinimonas arctica (Prokaryotes > Bacteria > Betaproteobacteria > Chitinimonas) (part 7 of 7)
Derived from the reference map by orthology, which does not show that the pathway is active here.

## Further reactions
* O-Acetyl-L-serine <=> S-Sulfo-L-cysteine. O-Acetyl-L-serine + Thiosulfate <=> S-Sulfo-L-cysteine + Acetate (R03132, EC 2.5.1.144). Catalysed by S-sulfo-L-cysteine synthase (O-acetyl-L-serine-dependent): cysM (FNU76_19745).
* Reduced FMN <=> Prenylated FMNH2. Dimethylallyl phosphate + Reduced FMN <=> Prenylated FMNH2 + Orthophosphate (R11225, EC 2.5.1.129). Catalysed by flavin prenyltransferase: FNU76_08570.
* S-(Hydroxymethyl)glutathione <=> S-Formylglutathione. S-(Hydroxymethyl)glutathione + NAD+ <=> S-Formylglutathione + NADH + H+ (R06983, EC 1.1.1.284). Catalysed by S-(hydroxymethyl)glutathione dehydrogenase / alcohol dehydrogenase: FNU76_06995.
* S-Formylglutathione <=> Formate. S-Formylglutathione + H2O <=> Formate + Glutathione (R00527, EC 3.1.2.12). Catalysed by S-formylglutathione hydrolase: fghA (FNU76_07010).
* Molybdoenzyme molybdenum cofactor <=> Guanylyl molybdenum cofactor. Molybdoenzyme molybdenum cofactor + GTP <=> Guanylyl molybdenum cofactor + Diphosphate (R11581, EC 2.7.7.77). Catalysed by molybdenum cofactor guanylyltransferase: mobA (FNU76_05930).
* Propanoate <=> Propanoyl-CoA. ATP + Propanoate + CoA <=> AMP + Diphosphate + Propanoyl-CoA (R00925, EC 6.2.1.1). Catalysed by acetyl-CoA synthetase: acs.
* Propanoate <=> Propanoyl phosphate. ATP + Propanoate <=> ADP + Propanoyl phosphate (R01353, EC 2.7.2.1). Catalysed by acetate kinase: FNU76_04200.
* D-Tagatose 6-phosphate <=> D-Tagatose 1,6-bisphosphate. D-Tagatose 6-phosphate + ATP <=> D-Tagatose 1,6-bisphosphate + ADP (R03236, EC 2.7.1.11). Catalysed by ATP-dependent phosphofructokinase / diphosphate-dependent phosphofructokinase: FNU76_07585.
* myo-Inositol 4-phosphate <=> myo-Inositol. myo-Inositol 4-phosphate + H2O <=> myo-Inositol + Orthophosphate (R01186, EC 3.1.3.25). Catalysed by myo-inositol-1(or 4)-monophosphatase: FNU76_01395, FNU76_09860.
* 4-Aminobutyraldehyde <=> 4-Aminobutanoate. 4-Aminobutyraldehyde + NADP+ + H2O <=> 4-Aminobutanoate + NADPH + H+ (R01986, EC 1.2.1.3). Catalysed by aldehyde dehydrogenase (NAD+): FNU76_16185.
* 4-Aminobutyraldehyde <=> 4-Aminobutanoate. 4-Aminobutyraldehyde + NAD+ + H2O <=> 4-Aminobutanoate + NADH + H+ (R02549, EC 1.2.1.3). Catalysed by aldehyde dehydrogenase (NAD+): FNU76_16185.
* Putrescine <=> 4-Aminobutyraldehyde. Putrescine + Pyruvate <=> 4-Aminobutyraldehyde + L-Alanine (R08714, EC 2.6.1.113). Catalysed by putrescine---pyruvate transaminase: FNU76_16210.
* 3,4-Dihydroxymandelaldehyde <=> 3,4-Dihydroxyphenylethyleneglycol. 3,4-Dihydroxyphenylethyleneglycol + NAD+ <=> 3,4-Dihydroxymandelaldehyde + NADH + H+ (R04880, EC 1.1.1.1). Catalysed by S-(hydroxymethyl)glutathione dehydrogenase / alcohol dehydrogenase: FNU76_06995.
* L-Glutamate 5-semialdehyde <=> L-Glutamate. L-Glutamate 5-semialdehyde + NAD+ + H2O <=> L-Glutamate + NADH + H+ (R00245, EC 1.2.1.88). Catalysed by RHH-type transcriptional regulator, proline utilization regulon repressor / proline dehydrogenase / delta 1-pyrroline-5-carboxylate dehydrogenase: putA.
* sn-Glycerol 3-phosphate <=> Glycerone phosphate. sn-Glycerol 3-phosphate + NAD+ <=> Glycerone phosphate + NADH + H+ (R00842, EC 1.1.1.94). Catalysed by glycerol-3-phosphate dehydrogenase (NAD(P)+): FNU76_13730.
* sn-Glycerol 3-phosphate <=> Glycerone phosphate. sn-Glycerol 3-phosphate + NADP+ <=> Glycerone phosphate + NADPH + H+ (R00844, EC 1.1.1.94). Catalysed by glycerol-3-phosphate dehydrogenase (NAD(P)+): FNU76_13730.
* sn-Glycerol 3-phosphate <=> Glycerol. ATP + Glycerol <=> ADP + sn-Glycerol 3-phosphate (R00847, EC 2.7.1.30). Catalysed by glycerol kinase: glpK (FNU76_02945).
* sn-Glycerol 3-phosphate <=> Glycerone phosphate. sn-Glycerol 3-phosphate + FAD <=> Glycerone phosphate + FADH2 (R00848, EC 1.1.5.3). Catalysed by glycerol-3-phosphate dehydrogenase: FNU76_02910.
* sn-Glycerol 3-phosphate <=> 1-Acyl-sn-glycerol 3-phosphate. Acyl phosphate + sn-Glycerol 3-phosphate <=> 1-Acyl-sn-glycerol 3-phosphate + Orthophosphate (R12241, EC 2.3.1.275). Catalysed by acyl phosphate:glycerol-3-phosphate acyltransferase: plsY (FNU76_22325).
* 1-Organyl-2-lyso-sn-glycero-3-phosphocholine <=> 1-Radyl-2-acyl-sn-glycero-3-phosphocholine. 1-Radyl-2-acyl-sn-glycero-3-phosphocholine + H2O <=> 1-Organyl-2-lyso-sn-glycero-3-phosphocholine + Carboxylate (R07387, EC 3.1.1.4). Catalysed by phospholipase A1/A2: FNU76_22400.
* 1,2-Diacyl-sn-glycerol <=> Phosphatidate. ATP + 1,2-Diacyl-sn-glycerol <=> ADP + Phosphatidate (R02240, EC 2.7.1.107). Catalysed by diacylglycerol kinase (ATP): FNU76_11460.
* 1,2-Diacyl-sn-glycerol <=> 1,2-Diacyl-3-alpha-D-glucosyl-sn-glycerol. UDP-glucose + 1,2-Diacyl-sn-glycerol <=> UDP + 1,2-Diacyl-3-alpha-D-glucosyl-sn-glycerol (R10850, EC 2.4.1.337). Catalysed by 1,2-diacylglycerol 3-alpha-glucosyltransferase: FNU76_02775.
* N-Acetyl-D-glucosamine 6-phosphate <=> D-Glucosamine 6-phosphate. N-Acetyl-D-glucosamine 6-phosphate + H2O <=> D-Glucosamine 6-phosphate + Acetate (R02059, EC 3.5.1.25). Catalysed by N-acetylglucosamine-6-phosphate deacetylase: nagA (FNU76_08115).
* Globotriaosylceramide <=> Globoside. H2O + Globoside <=> N-Acetyl-D-galactosamine + Globotriaosylceramide (R05963, EC 3.2.1.52). Catalysed by hexosaminidase: FNU76_00650.
* GM3 <=> GM2. GM2 + H2O <=> GM3 + N-Acetyl-D-galactosamine (R06004, EC 3.2.1.52). Catalysed by hexosaminidase: FNU76_00650.
* CDP-diacylglycerol <=> Phosphatidylglycerophosphate. CDP-diacylglycerol + sn-Glycerol 3-phosphate <=> CMP + Phosphatidylglycerophosphate (R01801, EC 2.7.8.5). Catalysed by CDP-diacylglycerol---glycerol-3-phosphate 3-phosphatidyltransferase: pgsA (FNU76_01310).
* Phosphatidylglycerophosphate <=> Phosphatidylglycerol. Phosphatidylglycerophosphate + H2O <=> Phosphatidylglycerol + Orthophosphate (R02029, EC 3.1.3.27). Catalysed by phosphatidylglycerophosphatase A: FNU76_19875.
* CDP-diacylglycerol + Phosphatidylglycerol <=> Cardiolipin. Phosphatidylglycerol + CDP-diacylglycerol <=> Cardiolipin + CMP (R02030, EC 2.7.8.41). Catalysed by cardiolipin synthase (CMP-forming): pgsA.
* Cardiolipin <=> Phosphatidylglycerol. 2 Phosphatidylglycerol <=> Cardiolipin + Glycerol (R07390, EC 2.7.8.-). Catalysed by cardiolipin synthase A/B: cls (FNU76_03965).
* D-Glucose 6-phosphate <=> D-Glucose. ATP + D-Glucose <=> ADP + D-Glucose 6-phosphate (R00299, EC 2.7.1.2). Catalysed by glucokinase: FNU76_23395.
* D-Glucose 6-phosphate <=> D-Fructose 6-phosphate (R00771, EC 5.3.1.9). Catalysed by glucose-6-phosphate isomerase: FNU76_23405.
* D-Ornithine <=> 5-Amino-2-oxopentanoic acid. D-Ornithine + 2-Oxo acid <=> 5-Amino-2-oxopentanoic acid + D-Amino acid (R02459, EC 2.6.1.21). Catalysed by D-alanine transaminase: FNU76_06870.
* Lactosylceramide sulfate <=> Gangliotriaosylceramide-II3 sulfate. Gangliotriaosylceramide-II3 sulfate + H2O <=> Lactosylceramide sulfate + N-Acetyl-D-galactosamine (R12963, EC 3.2.1.52). Catalysed by hexosaminidase: FNU76_00650.
* Cys-Gly <=> Glycine + L-Cysteine. Cys-Gly + H2O <=> L-Cysteine + Glycine (R00899, EC 3.4.11.1, 3.4.11.2). Catalysed by leucyl aminopeptidase: FNU76_07430; aminopeptidase N: pepN (FNU76_05870).
* Glutathione <=> R-S-Glutathione. RX + Glutathione <=> Halide + R-S-Glutathione (R03522, EC 2.5.1.18). Catalysed by glutathione S-transferase: FNU76_04050, FNU76_07715, gstA (FNU76_10635), FNU76_11125, FNU76_16485, FNU76_16870, FNU76_18380.
* R-S-Cysteinylglycine <=> S-Substituted L-cysteine. R-S-Cysteinylglycine + H2O <=> S-Substituted L-cysteine + Glycine (R04951, EC 3.4.11.1, 3.4.11.2). Catalysed by leucyl aminopeptidase: FNU76_07430; aminopeptidase N: pepN.
* Glutathione disulfide <=> Glutathione. Hydrogen peroxide + 2 Glutathione <=> Glutathione disulfide + 2 H2O (R00274, EC 1.11.1.9). Catalysed by glutathione peroxidase: FNU76_15440.
* Peptide <=> L-Proline. Peptide + H2O <=> L-Proline + Peptide (R00135, EC 3.4.11.5). Catalysed by proline iminopeptidase: pip (FNU76_11530).
* 4-Hydroxy-2-oxoglutarate <=> Glyoxylate. 4-Hydroxy-2-oxoglutarate <=> Pyruvate + Glyoxylate (R00470, EC 4.1.3.42). Catalysed by 2-dehydro-3-deoxyphosphogluconate aldolase / (4S)-4-hydroxy-2-oxoglutarate aldolase: eda.
* L-Asparagine <=> L-Aspartate. L-Asparagine + H2O <=> L-Aspartate + Ammonia (R00485, EC 3.5.1.1, 3.5.1.38). Catalysed by glutamin-(asparagin-)ase: FNU76_07130; L-asparaginase / beta-aspartyl-peptidase: FNU76_17930.
* L-Asparagine <=> L-Aspartate. ATP + L-Aspartate + L-Glutamine + H2O <=> AMP + Diphosphate + L-Asparagine + L-Glutamate (R00578, EC 6.3.5.4). Catalysed by asparagine synthase (glutamine-hydrolysing): asnB (FNU76_13355).
* ITP <=> IMP. ITP + H2O <=> IMP + Diphosphate (R00720, EC 3.6.1.66). Catalysed by XTP/dITP diphosphohydrolase: rdgB.
* ITP <=> IDP. ATP + IDP <=> ADP + ITP (R00722, EC 2.7.4.6). Catalysed by nucleoside-diphosphate kinase: FNU76_18585.
* Ethanol <=> Acetaldehyde. Ethanol + NAD+ <=> Acetaldehyde + NADH + H+ (R00754, EC 1.1.1.1). Catalysed by S-(hydroxymethyl)glutathione dehydrogenase / alcohol dehydrogenase: FNU76_06995.
* Acyl-[acyl-carrier protein] <=> trans-2,3-Dehydroacyl-[acyl-carrier protein]. Acyl-[acyl-carrier protein] + NADP+ <=> trans-2,3-Dehydroacyl-[acyl-carrier protein] + NADPH + H+ (R01404, EC 1.3.1.10). Catalysed by enoyl-[acyl-carrier protein] reductase I: fabI.
* Cob(I)alamin <=> Cobamide coenzyme. ATP + Cob(I)alamin <=> Triphosphate + Cobamide coenzyme (R01492, EC 2.5.1.17). Catalysed by cob(I)alamin adenosyltransferase: FNU76_07375.
* Deoxycytidine <=> dCMP. dCMP + H2O <=> Deoxycytidine + Orthophosphate (R01664, EC 3.1.3.5). Catalysed by 5'-nucleotidase: FNU76_19545; 5'/3'-nucleotidase: surE.
* (R)-S-Lactoylglutathione <=> (R)-Lactate. (R)-S-Lactoylglutathione + H2O <=> Glutathione + (R)-Lactate (R01736, EC 3.1.2.6). Catalysed by hydroxyacylglutathione hydrolase: gloB (FNU76_14880).
* O-Acetyl-L-homoserine <=> L-Homoserine. Acetyl-CoA + L-Homoserine <=> CoA + O-Acetyl-L-homoserine (R01776, EC 2.3.1.31). Catalysed by homoserine O-acetyltransferase/O-succinyltransferase: FNU76_13330.
* D-Glucosamine <=> D-Glucosamine 6-phosphate. ATP + D-Glucosamine <=> ADP + D-Glucosamine 6-phosphate (R01961, EC 2.7.1.8). Catalysed by glucosamine kinase: FNU76_08105.
* Imidazole-4-acetaldehyde <=> Imidazole-4-acetate. Imidazole-4-acetaldehyde + NAD+ + H2O <=> Imidazole-4-acetate + NADH + H+ (R04065, EC 1.2.1.3). Catalysed by aldehyde dehydrogenase (NAD+): FNU76_16185.
* Arachidonate <=> Phosphatidylcholine. Phosphatidylcholine + H2O <=> 1-Acyl-sn-glycero-3-phosphocholine + Arachidonate (R01317, EC 3.1.1.4). Catalysed by phospholipase A1/A2: FNU76_22400.
* Nicotinamide-beta-riboside <=> Nicotinamide D-ribonucleotide. Nicotinamide D-ribonucleotide + H2O <=> Nicotinamide-beta-riboside + Orthophosphate (R02323, EC 3.1.3.5). Catalysed by 5'-nucleotidase: FNU76_19545; 5'/3'-nucleotidase: surE.
* Nicotinamide D-ribonucleotide <=> NAD+. NAD+ + H2O <=> AMP + Nicotinamide D-ribonucleotide (R00103, EC 3.6.1.22). Catalysed by NAD+ diphosphatase: nudC.
* Nicotinamide D-ribonucleotide <=> NAD+. ATP + Nicotinamide D-ribonucleotide <=> Diphosphate + NAD+ (R00137, EC 2.7.7.1, 2.7.7.18). Catalysed by nicotinate-nucleotide adenylyltransferase: nadD; HTH-type transcriptional regulator, transcriptional repressor of NAD biosynthesis genes: FNU76_11060; bifunctional NMN adenylyltransferase/nudix hydrolase: FNU76_03130, FNU76_05905.
* Nicotinamide D-ribonucleotide <=> Nicotinate D-ribonucleotide. Nicotinamide D-ribonucleotide + H2O <=> Nicotinate D-ribonucleotide + Ammonia (R02322, EC 3.5.1.42). Catalysed by nicotinamide-nucleotide amidase: FNU76_19460.
* Nicotinamide-beta-riboside <=> Nicotinamide D-ribonucleotide. ATP + Nicotinamide-beta-riboside <=> ADP + Nicotinamide D-ribonucleotide (R02324, EC 2.7.1.22). Catalysed by HTH-type transcriptional regulator, transcriptional repressor of NAD biosynthesis genes: FNU76_11060.
* Deoxyuridine <=> dUMP. dUMP + H2O <=> Deoxyuridine + Orthophosphate (R02102, EC 3.1.3.5). Catalysed by 5'-nucleotidase: FNU76_19545; 5'/3'-nucleotidase: surE.
* (R)-S-Lactoylglutathione <=> Methylglyoxal. (R)-S-Lactoylglutathione <=> Glutathione + Methylglyoxal (R02530, EC 4.4.1.5). Catalysed by lactoylglutathione lyase: FNU76_11050, FNU76_11725.
* beta-D-Fructose 6-phosphate <=> alpha-D-Glucose 6-phosphate. alpha-D-Glucose 6-phosphate <=> beta-D-Fructose 6-phosphate (R02740, EC 5.3.1.9). Catalysed by glucose-6-phosphate isomerase: FNU76_23405.
* 3-Oxoacyl-[acyl-carrier protein] <=> (3R)-3-Hydroxyacyl-[acyl-carrier protein]. (3R)-3-Hydroxyacyl-[acyl-carrier protein] + NADP+ <=> 3-Oxoacyl-[acyl-carrier protein] + NADPH + H+ (R02767, EC 1.1.1.100). Catalysed by 3-oxoacyl-[acyl-carrier protein] reductase: FNU76_05625, fabG.
* (3R)-3-Hydroxyacyl-[acyl-carrier protein] <=> trans-2,3-Dehydroacyl-[acyl-carrier protein]. (3R)-3-Hydroxyacyl-[acyl-carrier protein] <=> trans-2,3-Dehydroacyl-[acyl-carrier protein] + H2O (R10208, EC 4.2.1.59). Catalysed by 3-hydroxyacyl-[acyl-carrier-protein] dehydratase: fabZ.
* UDP-N-acetylmuramoyl-L-alanine <=> UDP-N-acetylmuramoyl-L-alanyl-D-glutamate. ATP + UDP-N-acetylmuramoyl-L-alanine + D-Glutamate <=> ADP + Orthophosphate + UDP-N-acetylmuramoyl-L-alanyl-D-glutamate (R02783, EC 6.3.2.9). Catalysed by UDP-N-acetylmuramoylalanine--D-glutamate ligase: murD (FNU76_10385).
* UDP-N-acetylmuramoyl-L-alanyl-gamma-D-glutamyl-L-lysine <=> UDPMurNAc(oyl-L-Ala-D-gamma-Glu-L-Lys-D-Ala-D-Ala). ATP + UDP-N-acetylmuramoyl-L-alanyl-gamma-D-glutamyl-L-lysine + D-Alanyl-D-alanine <=> ADP + Orthophosphate + UDPMurNAc(oyl-L-Ala-D-gamma-Glu-L-Lys-D-Ala-D-Ala) (R04573, EC 6.3.2.10). Catalysed by UDP-N-acetylmuramoyl-tripeptide--D-alanyl-D-alanine ligase: FNU76_10395.
* UDPMurNAc(oyl-L-Ala-D-gamma-Glu-L-Lys-D-Ala-D-Ala) <=> MurAc(oyl-L-Ala-D-gamma-Glu-L-Lys-D-Ala-D-Ala)-diphospho-undecaprenol. UDPMurNAc(oyl-L-Ala-D-gamma-Glu-L-Lys-D-Ala-D-Ala) + di-trans,poly-cis-Undecaprenyl phosphate <=> UMP + MurAc(oyl-L-Ala-D-gamma-Glu-L-Lys-D-Ala-D-Ala)-diphospho-undecaprenol (R05629, EC 2.7.8.13). Catalysed by phospho-N-acetylmuramoyl-pentapeptide-transferase: FNU76_10390.
* MurAc(oyl-L-Ala-D-gamma-Glu-L-Lys-D-Ala-D-Ala)-diphospho-undecaprenol <=> Undecaprenyl-diphospho-N-acetylmuramoyl-(N-acetylglucosamine)-L-alanyl-gamma-D-glutamyl-L-lysyl-D-alanyl-D-alanine. MurAc(oyl-L-Ala-D-gamma-Glu-L-Lys-D-Ala-D-Ala)-diphospho-undecaprenol + UDP-N-acetyl-alpha-D-glucosamine <=> Undecaprenyl-diphospho-N-acetylmuramoyl-(N-acetylglucosamine)-L-alanyl-gamma-D-glutamyl-L-lysyl-D-alanyl-D-alanine + UDP (R05662, EC 2.4.1.227). Catalysed by UDP-N-acetylglucosamine--N-acetylmuramyl-(pentapeptide) pyrophosphoryl-undecaprenol N-acetylglucosamine transferase: murG.
* XTP <=> Xanthosine 5'-phosphate. XTP + H2O <=> Xanthosine 5'-phosphate + Diphosphate (R02720, EC 3.6.1.66). Catalysed by XTP/dITP diphosphohydrolase: rdgB.
* Pantetheine <=> Pantetheine 4'-phosphate. ATP + Pantetheine <=> ADP + Pantetheine 4'-phosphate (R02971, EC 2.7.1.33). Catalysed by type III pantothenate kinase: FNU76_09360.
* UDP-N-acetylmuramoyl-L-alanine <=> UDP-N-acetylmuramate. ATP + UDP-N-acetylmuramate + L-Alanine <=> ADP + Orthophosphate + UDP-N-acetylmuramoyl-L-alanine (R03193, EC 6.3.2.8). Catalysed by UDP-N-acetylmuramate--alanine ligase: FNU76_10370.
* 4-Trimethylammoniobutanal <=> 4-Trimethylammoniobutanoate. 4-Trimethylammoniobutanal + NAD+ + H2O <=> 4-Trimethylammoniobutanoate + NADH + H+ (R03283, EC 1.2.1.3). Catalysed by aldehyde dehydrogenase (NAD+): FNU76_16185.
* 2-Carboxy-2,5-dihydro-5-oxofuran-2-acetate <=> 2-Oxo-2,3-dihydrofuran-5-acetate. 2-Carboxy-2,5-dihydro-5-oxofuran-2-acetate <=> 2-Oxo-2,3-dihydrofuran-5-acetate + CO2 (R03470, EC 4.1.1.44). Catalysed by 4-carboxymuconolactone decarboxylase: pcaC (FNU76_21730).
* 3'-AMP <=> Adenosine. 3'-AMP + H2O <=> Adenosine + Orthophosphate (R01562, EC 3.1.3.6). Catalysed by 5'/3'-nucleotidase: surE.
* 3'-UMP <=> Uridine. 3'-UMP + H2O <=> Uridine + Orthophosphate (R01877, EC 3.1.3.6). Catalysed by 5'/3'-nucleotidase: surE.
* Carbamate <=> Carbamoyl phosphate. ATP + Carbamate <=> ADP + Carbamoyl phosphate (R01395, EC 6.3.5.5). Catalysed by carbamoyl-phosphate synthase large subunit: carB; carbamoyl-phosphate synthase small subunit: carA.
* Hydrogen selenide <=> Selenophosphoric acid. ATP + Hydrogen selenide + H2O <=> AMP + Selenophosphoric acid + Orthophosphate (R03595, EC 2.7.9.3). Catalysed by selenide, water dikinase: selD (FNU76_07215).
* Linoleate <=> Phosphatidylcholine. Phosphatidylcholine + H2O <=> 1-Acyl-sn-glycero-3-phosphocholine + Linoleate (R07064, EC 3.1.1.4). Catalysed by phospholipase A1/A2: FNU76_22400.
* Glutaminyl-tRNA <=> L-Glutamine. ATP + L-Glutamine + tRNA(Gln) <=> AMP + Diphosphate + Glutaminyl-tRNA (R03652, EC 6.1.1.18). Catalysed by glutaminyl-tRNA synthetase: FNU76_05595.
* Phylloquinone <=> Phylloquinol. Phylloquinone + NADH + H+ <=> Phylloquinol + NAD+ (R03816, EC 1.6.5.2). Catalysed by NAD(P)H dehydrogenase (quinone): FNU76_09270; NAD(P)H dehydrogenase (quinone): wrbA.
* Glutaminyl-tRNA <=> L-Glutamyl-tRNA(Gln). Glutaminyl-tRNA + L-Glutamate + Orthophosphate + ADP <=> L-Glutamyl-tRNA(Gln) + L-Glutamine + ATP + H2O (R03905, EC 6.3.5.7). Catalysed by aspartyl-tRNA(Asn)/glutamyl-tRNA(Gln) amidotransferase subunit A: gatA (FNU76_10915); aspartyl-tRNA(Asn)/glutamyl-tRNA(Gln) amidotransferase subunit B: gatB (FNU76_10920); aspartyl-tRNA(Asn)/glutamyl-tRNA(Gln) amidotransferase subunit C: gatC (FNU76_10910).
* 3'-CMP <=> Cytidine. 3'-CMP + H2O <=> Cytidine + Orthophosphate (R02370, EC 3.1.3.6). Catalysed by 5'/3'-nucleotidase: surE.
* 3-Hydroxyisovaleryl-CoA <=> 3-Methylcrotonyl-CoA. 3-Hydroxyisovaleryl-CoA <=> 3-Methylcrotonyl-CoA + H2O (R04137, EC 4.2.1.17). Catalysed by 3-hydroxyacyl-CoA dehydrogenase / enoyl-CoA hydratase / 3-hydroxybutyryl-CoA epimerase: FNU76_07380.
* 2-Aminoethylphosphonate <=> Phosphonoacetaldehyde. 2-Aminoethylphosphonate + Pyruvate <=> Phosphonoacetaldehyde + L-Alanine (R04152, EC 2.6.1.37). Catalysed by 2-aminoethylphosphonate-pyruvate transaminase: FNU76_03295.
* Globoside <=> alpha-D-Galactosyl-(1->4)-beta-D-galactosyl-(1->4)-beta-D-glucosyl-(1<->1)-ceramide. alpha-D-Galactosyl-(1->4)-beta-D-galactosyl-(1->4)-beta-D-glucosyl-(1<->1)-ceramide + N-Acetyl-D-galactosamine <=> Globoside + H2O (R04184, EC 3.2.1.52). Catalysed by hexosaminidase: FNU76_00650.
* (2S,3S)-3-Hydroxy-2-methylbutanoyl-CoA <=> 2-Methylacetoacetyl-CoA. (2S,3S)-3-Hydroxy-2-methylbutanoyl-CoA + NAD+ <=> 2-Methylacetoacetyl-CoA + NADH + H+ (R04203, EC 1.1.1.35). Catalysed by 3-hydroxyacyl-CoA dehydrogenase / enoyl-CoA hydratase / 3-hydroxybutyryl-CoA epimerase: FNU76_07380.
* (2S,3S)-3-Hydroxy-2-methylbutanoyl-CoA <=> 2-Methylbut-2-enoyl-CoA. (2S,3S)-3-Hydroxy-2-methylbutanoyl-CoA <=> 2-Methylbut-2-enoyl-CoA + H2O (R04204, EC 4.2.1.17). Catalysed by 3-hydroxyacyl-CoA dehydrogenase / enoyl-CoA hydratase / 3-hydroxybutyryl-CoA epimerase: FNU76_07380.
* 2-Methylbut-2-enoyl-CoA <=> (S)-2-Methylbutanoyl-CoA. (S)-2-Methylbutanoyl-CoA + Acceptor <=> 2-Methylbut-2-enoyl-CoA + Reduced acceptor (R03172, EC 1.3.8.1). Catalysed by butyryl-CoA dehydrogenase: FNU76_05685.
* O-1-Alk-1-enyl-2-acyl-sn-glycero-3-phosphoethanolamine <=> 1-Alkenyl-2-acylglycerol. O-1-Alk-1-enyl-2-acyl-sn-glycero-3-phosphoethanolamine + H2O <=> 1-Alkenyl-2-acylglycerol + Ethanolamine phosphate (R07381, EC 3.1.4.3). Catalysed by phospholipase C: FNU76_15365.
* N-Acetyl-D-galactosaminyl-(N-acetylneuraminyl)-D-galactosyl-D-glucosylceramide <=> GM3. N-Acetyl-D-galactosaminyl-(N-acetylneuraminyl)-D-galactosyl-D-glucosylceramide + H2O <=> GM3 + N-Acetyl-D-galactosamine (R04586, EC 3.2.1.52). Catalysed by hexosaminidase: FNU76_00650.
* 5-Hydroxyindoleacetaldehyde <=> 5-Hydroxyindoleacetate. 5-Hydroxyindoleacetaldehyde + NAD+ + H2O <=> 5-Hydroxyindoleacetate + H+ + NADH (R04903, EC 1.2.1.3). Catalysed by aldehyde dehydrogenase (NAD+): FNU76_16185.
* 5-Hydroxykynurenamine <=> 5-Hydroxykynurenine. 5-Hydroxykynurenamine + CO2 <=> 5-Hydroxykynurenine (R04909, EC 4.1.1.28). Catalysed by aromatic-L-amino-acid/L-tryptophan decarboxylase: FNU76_12475.
* Se-Methyl-L-selenocysteine <=> Methaneselenol. Se-Methyl-L-selenocysteine + H2O <=> Pyruvate + Ammonia + Methaneselenol (R09366, EC 4.4.1.1). Catalysed by cystathionine gamma-lyase: FNU76_07930.
* Selenohomocysteine <=> L-Selenomethionine. Selenohomocysteine + 5-Methyltetrahydropteroyltri-L-glutamate <=> L-Selenomethionine + Tetrahydropteroyltri-L-glutamate (R09365, EC 2.1.1.13, 2.1.1.14). Catalysed by 5-methyltetrahydrofolate--homocysteine methyltransferase: metH; 5-methyltetrahydropteroyltriglutamate--homocysteine methyltransferase: metE.
* L-Selenomethionine <=> Methaneselenol. L-Selenomethionine + H2O <=> Methaneselenol + Ammonia + 2-Oxobutanoate (R04770, EC 4.4.1.1). Catalysed by cystathionine gamma-lyase: FNU76_07930.
* L-Selenomethionine <=> Selenomethionyl-tRNA(Met). ATP + L-Selenomethionine + tRNA(Met) <=> AMP + Diphosphate + Selenomethionyl-tRNA(Met) (R04773, EC 6.1.1.10). Catalysed by methionyl-tRNA synthetase: metG (FNU76_22690).
* GA2 <=> Lactosylceramide. GA2 + H2O <=> Lactosylceramide + N-Acetyl-D-galactosamine (R03492, EC 3.2.1.52). Catalysed by hexosaminidase: FNU76_00650.
* Guanosine 3'-phosphate <=> Guanosine. Guanosine 3'-phosphate + H2O <=> Guanosine + Orthophosphate (R02148, EC 3.1.3.6). Catalysed by 5'/3'-nucleotidase: surE.
* trans-3-Chloroacrylic acid <=> trans-3-Chloroallyl aldehyde. trans-3-Chloroallyl aldehyde + H2O <=> trans-3-Chloroacrylic acid + 2 H+ (R05237, EC 1.2.1.3). Catalysed by aldehyde dehydrogenase (NAD+): FNU76_16185.
* trans-3-Chloroallyl aldehyde <=> trans-3-Chloro-2-propene-1-ol. trans-3-Chloro-2-propene-1-ol + NAD+ <=> trans-3-Chloroallyl aldehyde + NADH + H+ (R05233, EC 1.1.1.1). Catalysed by S-(hydroxymethyl)glutathione dehydrogenase / alcohol dehydrogenase: FNU76_06995.
* cis-3-Chloroacrylic acid <=> cis-3-Chloroallyl aldehyde. cis-3-Chloroallyl aldehyde + H2O <=> cis-3-Chloroacrylic acid + 2 H+ (R05238, EC 1.2.1.3). Catalysed by aldehyde dehydrogenase (NAD+): FNU76_16185.
* cis-3-Chloroallyl aldehyde <=> cis-3-Chloro-2-propene-1-ol. cis-3-Chloro-2-propene-1-ol + NAD+ <=> cis-3-Chloroallyl aldehyde + NADH + H+ (R05234, EC 1.1.1.1). Catalysed by S-(hydroxymethyl)glutathione dehydrogenase / alcohol dehydrogenase: FNU76_06995.
* Chloroacetic acid <=> Chloroacetaldehyde. Chloroacetaldehyde + NAD+ + H2O <=> Chloroacetic acid + NADH + H+ (R05286, EC 1.2.1.3). Catalysed by aldehyde dehydrogenase (NAD+): FNU76_16185.
* cis-2-Chloro-4-carboxymethylenebut-2-en-1,4-olide <=> 2-Chloromaleylacetate. cis-2-Chloro-4-carboxymethylenebut-2-en-1,4-olide + H2O <=> 2-Chloromaleylacetate (R05511, EC 3.1.1.45). Catalysed by carboxymethylenebutenolidase: FNU76_14295.
* L-Allothreonine <=> Glycine. L-Allothreonine <=> Glycine + Acetaldehyde (R06171, EC 4.1.2.48). Catalysed by threonine aldolase: ltaE.
* 1-(1-Alkenyl)-sn-glycero-3-phosphoethanolamine <=> O-1-Alk-1-enyl-2-acyl-sn-glycero-3-phosphoethanolamine. O-1-Alk-1-enyl-2-acyl-sn-glycero-3-phosphoethanolamine + H2O <=> 1-(1-Alkenyl)-sn-glycero-3-phosphoethanolamine + Carboxylate (R07379, EC 3.1.1.4). Catalysed by phospholipase A1/A2: FNU76_22400.
* 4-Fluoromuconolactone <=> 2-Maleylacetate. 4-Fluoromuconolactone + H2O <=> 2-Maleylacetate + Hydrofluoric acid (R08121, EC 3.1.1.45). Catalysed by carboxymethylenebutenolidase: FNU76_14295.
* L-Allothreonine <=> L-2-Amino-3-oxobutanoic acid. L-Allothreonine + NADP+ <=> L-2-Amino-3-oxobutanoic acid + NADPH + H+ (R10851, EC 1.1.1.381). Catalysed by 3-hydroxy acid dehydrogenase / malonic semialdehyde reductase: FNU76_13920.
* (S)-2-Aminobutanoate <=> gamma-L-Glutamyl-L-2-aminobutyrate. ATP + L-Glutamate + (S)-2-Aminobutanoate <=> ADP + Orthophosphate + gamma-L-Glutamyl-L-2-aminobutyrate (R10993, EC 6.3.2.2). Catalysed by glutamate---cysteine ligase: gshA.
* gamma-L-Glutamyl-L-2-aminobutyrate <=> Ophthalmate. ATP + gamma-L-Glutamyl-L-2-aminobutyrate + Glycine <=> ADP + Orthophosphate + Ophthalmate (R10994, EC 6.3.2.3). Catalysed by glutathione synthase: gshB.
* H. pylori KDO2-lipid IVA <=> Stearoyl-KDO2-lipid IVA. Octadecanoyl-[acyl-carrier protein] + H. pylori KDO2-lipid IVA <=> Stearoyl-KDO2-lipid IVA + Acyl-carrier protein (R12193, EC 2.3.1.-). Catalysed by Kdo2-lipid IVA lauroyltransferase/acyltransferase: FNU76_12490, FNU76_12495.
* Acyl-[acyl-carrier protein] <=> Acyl phosphate. Acyl-[acyl-carrier protein] + Orthophosphate <=> Acyl phosphate + Acyl-carrier protein (R12240, EC 2.3.1.274). Catalysed by phosphate acyltransferase: plsX (FNU76_16860).
* Acyl-[acyl-carrier protein] + Malonyl-[acyl-carrier protein] <=> 3-Oxoacyl-[acyl-carrier protein] + CO2 + Acyl-carrier protein (R02768, EC 2.3.1.179, 2.3.1.41). Catalysed by 3-oxoacyl-[acyl-carrier-protein] synthase I: FNU76_14780; 3-oxoacyl-[acyl-carrier-protein] synthase II: fabF.

## Other genes on the map
* ccoN (FNU76_05080): cytochrome-c oxidase, cbb3-type subunit I [K00404; EC 7.1.1.9]
* ccoO (FNU76_05075): cytochrome-c oxidase, cbb3-type subunit II [K00405]
* ccoP (FNU76_05065): cytochrome-c oxidase, cbb3-type subunit III [K00406]
* FNU76_05070: CcoQ/FixQ family Cbb3-type cytochrome c oxidase assembly chaperone [K00407]
* petA (FNU76_08940): ubiquinol-cytochrome c reductase iron-sulfur subunit [K00411; EC 7.1.1.8]
* FNU76_08935: cytochrome bc complex cytochrome b subunit [K00412]
* FNU76_08930: cytochrome c1 [K00413]
* cydX (FNU76_16985): cytochrome bd-I oxidase subunit CydX [K00424; EC 7.1.1.7]
* FNU76_13850: acyl-CoA desaturase [K00507; EC 1.14.19.1]
* atpB (FNU76_12210): F0F1 ATP synthase subunit A [K02108]
* FNU76_12200: F0F1 ATP synthase subunit B [K02109]
* atpE (FNU76_12205): F0F1 ATP synthase subunit C [K02110]
* FNU76_12190: F0F1 ATP synthase subunit alpha [K02111; EC 7.1.2.2, 7.2.2.1]
* atpD (FNU76_12180): F0F1 ATP synthase subunit beta [K02112; EC 7.1.2.2, 7.2.2.1]
* FNU76_12195: F0F1 ATP synthase subunit delta [K02113]
* FNU76_12175: F0F1 ATP synthase subunit epsilon [K02114]
* atpG (FNU76_12185): F0F1 ATP synthase subunit gamma [K02115]
* FNU76_14580: cytochrome c oxidase assembly protein [K02258]
* ctaD (FNU76_14575): cytochrome c oxidase subunit I [K02274; EC 7.1.1.9]
* coxB (FNU76_14570): cytochrome c oxidase subunit II [K02275; EC 7.1.1.9]
* FNU76_14590: cytochrome c oxidase subunit 3 [K02276; EC 7.1.1.9]
* waaC (FNU76_10550): lipopolysaccharide heptosyltransferase I [K02841; EC 2.4.99.23]
* waaF (FNU76_17990): lipopolysaccharide heptosyltransferase II [K02843; EC 2.4.99.24]
* FNU76_10690: glycosyltransferase family 4 protein [K02844; EC 2.4.1.-]
* FNU76_13340: O-antigen ligase family protein [K02847; EC 2.4.99.26]
* rfaQ (FNU76_13360): putative lipopolysaccharide heptosyltransferase III [K02849; EC 2.4.99.25]
* FNU76_10405: penicillin-binding protein 2 [K03587; EC 3.4.16.4]
* mtgA (FNU76_08790): monofunctional biosynthetic peptidoglycan transglycosylase [K03814; EC 2.4.99.28]
* FNU76_04630: NAD(P)/FAD-dependent oxidoreductase [K03885; EC 1.6.5.9]
* FNU76_02975: PBP1A family penicillin-binding protein [K05366; EC 2.4.99.28, 3.4.16.4]
* FNU76_09700: penicillin-binding protein 1A [K05366; EC 2.4.99.28, 3.4.16.4]
* pbpC (FNU76_12455): penicillin-binding protein 1C [K05367; EC 2.4.99.28]
* FNU76_06880: D-alanyl-D-alanine carboxypeptidase [K07258; EC 3.4.16.4]
* dacB (FNU76_05575): D-alanyl-D-alanine carboxypeptidase/D-alanyl-D-alanine-endopeptidase [K07259; EC 3.4.16.4, 3.4.21.-]
* FNU76_11700: c-type cytochrome [K08738]
* FNU76_07245: fatty acid desaturase [K22769; EC 1.14.19.-]
* FNU76_07250: ferredoxin reductase [K22770]

The pathway described above: Metabolic pathways - Chitinimonas arctica
KEGG pathway cari01100

## Modules complete in this genome
* Serine biosynthesis, glycerate-3P => serine (M00020)
* Cysteine biosynthesis, serine => cysteine (M00021)
* Shikimate pathway, phosphoenolpyruvate + erythrose-4P => chorismate (M00022)
* Tryptophan biosynthesis, chorismate => tryptophan (M00023)
* Tetrahydrofolate biosynthesis, GTP => THF (M00126)
* Histidine biosynthesis, PRPP => histidine (M00026)
* De novo purine biosynthesis, PRPP + glutamine => IMP (M00048)
* Adenine ribonucleotide biosynthesis, IMP => ADP,ATP (M00049)
* Guanine ribonucleotide biosynthesis, IMP => GDP,GTP (M00050)
* Pyrimidine ribonucleotide biosynthesis, UMP => UDP/UTP,CDP/CTP (M00052)
* Cytochrome c oxidase, cbb3-type (M00156)
* Deoxyribonucleotide biosynthesis, ADP/GDP/CDP/UDP => dATP/dGTP/dCTP/dUTP (M00053)
* beta-Oxidation, acyl-CoA synthesis (M00086)
* Polyamine biosynthesis, arginine => agmatine => putrescine => spermidine (M00133)
* CMP-KDO biosynthesis, ribulose-5P => CMP-KDO (M00063)
* ADP-LDmanHep biosynthesis, sedoheptulose-7P => ADP-LDmanHep (M00064)
* Cytochrome bd ubiquinol oxidase (M00153)
* Cysteine biosynthesis, homocysteine + serine => cysteine (M00338)
* Histidine degradation, histidine => N-formiminoglutamate => glutamate (M00045)
* NADH:quinone oxidoreductase, prokaryotes (M00144)
* Succinate dehydrogenase, prokaryotes (M00149)
* Citrate cycle, first carbon oxidation, oxaloacetate => 2-oxoglutarate (M00010)
* Citrate cycle, second carbon oxidation, 2-oxoglutarate => oxaloacetate (M00011)
* Glyoxylate cycle (M00012)
* Glycolysis, core module involving three-carbon compounds (M00002)
* PRPP biosynthesis, ribose-5P => PRPP (M00005)
* Glycolysis (Embden-Meyerhof pathway), glucose => pyruvate (M00001)
* NAD biosynthesis, aspartate => quinolinate => NAD (M00115)
* Ubiquinone biosynthesis, prokaryotes, chorismate (+ polyprenyl-PP) => ubiquinol (M00117)
* Glutathione biosynthesis, glutamate => glutathione (M00118)
* Pentose phosphate pathway, non-oxidative phase, fructose-6P => ribose-5P (M00007)
* Entner-Doudoroff pathway, glucose-6P => glyceraldehyde-3P + pyruvate (M00008)
* Citrate cycle (TCA cycle, Krebs cycle) (M00009)
* Proline biosynthesis, glutamate => proline (M00015)
* Lysine biosynthesis, succinyl-DAP pathway, aspartate => lysine (M00016)
* Threonine biosynthesis, aspartate => homoserine => threonine (M00018)
* Coenzyme A biosynthesis, pantothenate => CoA (M00120)
* Heme biosynthesis, plants and bacteria, glutamate => heme (M00121)
* Biotin biosynthesis, pimeloyl-ACP/CoA => biotin (M00123)
* Cytochrome bc1 complex respiratory unit (M00151)
* Cytochrome c oxidase, prokaryotes (M00155)
* UDP-Glc biosynthesis, Glc => UDP-Glc (M00549)
* Glycine cleavage system (M00621)
* Assimilatory nitrate reduction, nitrate => ammonia (M00531)
* F-type ATPase, prokaryotes and chloroplasts (M00157)
* Phosphate acetyltransferase-acetate kinase pathway, acetyl-CoA => acetate (M00579)
* Leucine biosynthesis, 2-oxoisovalerate => 2-oxoisocaproate (M00432)
* Fatty acid biosynthesis, initiation (M00082)
* Fatty acid biosynthesis, elongation (M00083)
* CAM (Crassulacean acid metabolism), dark (M00168)
* Pyruvate oxidation, pyruvate => acetyl-CoA (M00307)
* beta-Oxidation (M00087)
* Phosphatidylcholine (PC) biosynthesis, PE => PC (M00091)
* Phosphatidylethanolamine (PE) biosynthesis, PA => PS => PE (M00093)
* Arginine biosynthesis, ornithine => arginine (M00844)
* dTDP-L-Rha biosynthesis, Glc-1P => dTDP-L-Rha (M00793)
* Glycogen biosynthesis, glucose-1P => glycogen/starch (M00854)
* Arginine succinyltransferase pathway, arginine => glutamate (M00879)
* Lipoic acid biosynthesis, plants and bacteria, octanoyl-ACP => dihydrolipoyl-E2/H (M00881)
* Molybdenum cofactor biosynthesis, GTP => molybdenum cofactor (M00880)
* Pyrimidine deoxyribonucleotide biosynthesis, UDP => dTTP (M00938)
* Hydroxyproline degradation, trans-4-hydroxy-L-proline => 2-oxoglutarate (M00948)
* Proline degradation, proline => glutamate (M00970)
* UDP-GlcNAc biosynthesis, prokaryotes, Fru-6P => UDP-GlcNAc (M00909)
* UDP-MurNAc biosynthesis, Fru-6P => UDP-MurNAc (M00995)
* PreQ1 biosynthesis, GTP => 7-Aminomethyl-7-deazaguanine (M00988)
* UDP-GlcA/GalA biosynthesis, UDP-Glc => UDP-GlcA => UDP-GalA (M00999)
* CMP-Leg5Ac7Ac biosynthesis, UDP-BacNAc4NAc => CMP-Leg5Ac7Ac (M01011)
* UDP-MurNAc biosynthesis, anhMurNAc => UDP-MurNAc (M00996)
* Methylcitrate cycle (M00982)
* GDP-Man biosynthesis, Fru-6P => GDP-Man (M01000)
